Lactobacillus plantarum strain ZS2058 (Tjmoutinho/Lactobacillus): Sphingolipid metabolism
Organism: Lactiplantibacillus plantarum
5 reactions and 4 genes.
The model file names no subsystems; reactions are grouped by the subsystem or pathway that their identifiers have in BiGG, VMH, KEGG or MetaCyc, so a group may be only a fragment of its pathway.

1. beta-D-Galactosyl-1,4-beta-D-glucosylceramide galactohydrolase (rxn11567_c), EC 3.2.1.23
   H2O + LacCer <-> Galactose + Glucocerebroside  (cytosol)
   Genes: 1590_._153_._peg_._2184

2. beta-D-Galactosyl-1,4-beta-D-glucosylceramide galactohydrolase (rxn02409_c), EC 3.2.1.23
   H2O + LacCer <-> beta D-Galactose + Glucocerebroside  (cytosol)
   Genes: 1590_._153_._peg_._2184

3. Sphingomyelin cholinephosphohydrolase (rxn01844_c), EC 3.1.4.12
   H2O + Sphingomyelin <-> H+ + Ceramide + Phosphocholine  (cytosol)
   Genes: 1590_._153_._peg_._2126

4. Acylneuraminyl hydrolase (rxn02821_c), EC 3.2.1.18
   Neu5Ac + Cerebroside <-> H2O + GM4  (cytosol)
   Genes: 1590_._153_._peg_._2312

5. CDPcholine:sphingosine cholinephosphotransferase (rxn01414_c), EC 2.7.8.10
   CDPcholine + Sphingoid <-> CMP + H+ + Sphingosyl-phosphocholine  (cytosol)
   Genes: 1590_._153_._peg_._806

Genes: 1590_._153_._peg_._2184, 1590_._153_._peg_._2126, 1590_._153_._peg_._2312, 1590_._153_._peg_._806